# Cardiolipin Biosynthesis CL(11:0/13:0/15:0/i-15:0) (SMP0183544)

Organism: Homo sapiens
Category: Metabolite Pathway / Metabolic

## Reactions among these elements
1. Dihydroxyacetone phosphate + NADH => Glycerol 3-phosphate + NAD; catalyst: Glycerol-3-phosphate dehydrogenase [NAD(+)], cytoplasmic (GPD1)

## Proteins
Glycerol-3-phosphate dehydrogenase [NAD(+)], cytoplasmic (GPD1, P21695); 1-Acyl-sn-glycerol-3-phosphate acyltransferase epsilon (AGPAT5, Q9NUQ2); Phosphatidate cytidylyltransferase 2 (CDS2, O95674); CDP-diacylglycerol--glycerol-3-phosphate 3-phosphatidyltransferase, mitochondrial (PGS1, Q32NB8); Phosphatidylglycerophosphatase and protein-tyrosine phosphatase 1 (PTPMT1, Q8WUK0); Cardiolipin synthase (CRLS1, Q9UJA2); Glycerol-3-phosphate acyltransferase

## Genes in the diagram
GPAM

## Metabolites
Coenzyme A; Cytidine monophosphate; Cytidine triphosphate; Dihydroxyacetone phosphate; Glycerol 3-phosphate; Hydrogen Ion; NAD; NADH; PG(16:0/16:0); Phosphate; Pyrophosphate; Tridecanoyl-CoA; Undecanoyl-CoA; Water

## Summary
Cardiolipin (CL) is an important component of the inner mitochondrial membrane where it constitutes about 20% of the total lipid composition. It is essential for the optimal function of numerous enzymes that are involved in mitochondrial energy metabolism (Wikipedia). Cardiolipin biosynthesis occurs mainly in the mitochondria, but there also exists an alternative synthesis route for CDP-diacylglycerol that takes place in the endoplasmic reticulum. This second route may supplement this pathway. All membrane-localized enzymes are coloured dark green in the image. First, dihydroxyacetone phosphate (or glycerone phosphate) from glycolysis is used by the cytosolic enzyme glycerol-3-phosphate dehydrogenase [NAD(+)] to synthesize sn-glycerol 3-phosphate. Second, the mitochondrial outer membrane enzyme glycerol-3-phosphate acyltransferase esterifies an acyl-group to the sn-1 position of sn-glycerol 3-phosphate to form 1-acyl-sn-glycerol 3-phosphate (lysophosphatidic acid or LPA). Third, the enzyme 1-acyl-sn-glycerol-3-phosphate acyltransferase converts LPA into phosphatidic acid (PA or 1,2-diacyl-sn-glycerol 3-phosphate) by esterifying an acyl-group to the sn-2 position of the glycerol backbone. PA is then transferred to the inner mitochondrial membrane to continue cardiolipin synthesis. Fourth, magnesium-dependent phosphatidate cytidylyltransferase catalyzes the conversion of PA into CDP-diacylglycerol. Fifth, CDP-diacylglycerol--glycerol-3-phosphate 3-phosphatidyltransferase synthesizes phosphatidylglycerophosphate (PGP). Sixth, phosphatidylglycerophosphatase and protein-tyrosine phosphatase dephosphorylates PGP to form phosphatidylglycerol (PG). Last, cardiolipin synthase catalyzes the synthesis of cardiolipin by transferring a phosphatidyl group from a second CDP-diacylglycerol to PG. It requires a divalent metal cation cofactor.

## References
PMID 16678169, PMID 21173190, PMID 22409430, PMID 18238778, PMID 16460752, PMID 24549054, PMID 7772607, PMID 14702039, PMID 17974005